One subsystem of pber (Chenmengpin/computational-biology), a genome-scale metabolic model of an organism or community that the file does not name: 4 reactions and 1 gene.

reaction | equation | compartment | EC | gene rule | PMID
diacylglycerol acyltransferase | diacylglycerol(plasmodium,C16:0,C18:0) + Stearoyl-CoA(n-C18:0CoA) → 1-hexadecanoyl-2,3-dioctadecanoyl-sn-glycerol + CoenzymeA | cytosol | - | PBANKA_121620 | -
diacylglycerol acyltransferase | diacylglycerol(plasmodium,C18:1,C18:2) + linoleiccoenzymeA → 1-(9Z-octadecenoyl)-2,3-di-(9Z,12Z-octadecadienoyl)-sn-glycerol + CoenzymeA | cytosol | - | PBANKA_121620 | -
diacylglycerol acyltransferase | diacylglycerol(plasmodium,C18:0,C18:1) + Palmitoyl-CoA(n-C16:0CoA) → Triacylglycerol(18:0/18:1(9Z)/16:0)or1-palmitoyl-2-stearoyl-3-oleoyl-glycerol + CoenzymeA | cytosol | - | PBANKA_121620 | -
diacylglycerol acyltransferase | diacylglycerol(plasmodium,C18:0,C18:0) + Octadecenoyl-CoA(n-C18:1CoA) → 1,2-dioctadecanoyl-3-(9Z-octadecenoyl)-sn-glycerol + CoenzymeA | cytosol | - | PBANKA_121620 | -

Subsystem: Triacylglycerol Synthesis